Pyrimidine metabolism in an organism or community that the file does not name
Subsystem of AAA023J06_SEED_model (celawson87/reverseEcology), a genome-scale metabolic model of an organism or community that the file does not name. It holds 11 reactions and 6 genes.
The model file names no subsystems; reactions are grouped by the subsystem or pathway that their identifiers have in BiGG, VMH, KEGG or MetaCyc, so a group may be only a fragment of its pathway.

1. dUTP nucleotidohydrolase (rxn01519_c0), EC 3.6.1.23
   dUTP + H2O -> PPi + dUMP  (cytosol_0)
   Genes: kb|g.261661.CDS.187

2. 5'-nucleotidase (dUMP) (rxn01521_c0), EC 3.1.3.5
   H2O + dUMP -> Deoxyuridine + H+ + Phosphate  (cytosol_0)
   Genes: kb|g.261661.CDS.418

3. UTP:ammonia ligase(ADP-forming) (rxn00410_c0), EC 6.3.4.2
   ATP + NH3 + UTP <-> 2 H+ + Phosphate + ADP + CTP  (cytosol_0)
   Genes: kb|g.261661.CDS.294

4. Cytidine-5'-monophosphate phosphohydrolase (rxn00363_c0), EC 3.1.3.5
   H2O + CMP -> Cytidine + H+ + Phosphate  (cytosol_0)
   Genes: kb|g.261661.CDS.418

5. Uridine 5'-monophosphate phosphohydrolase (rxn00708_c0), EC 3.1.3.5
   UMP + H2O -> Uridine + H+ + Phosphate  (cytosol_0)
   Genes: kb|g.261661.CDS.418

6. ATP:dTMP phosphotransferase (rxn01513_c0), EC 2.7.4.9
   ATP + dTMP <-> dTDP + ADP  (cytosol_0)
   Genes: kb|g.261661.CDS.32

7. 2'-Deoxycytidine 5'-monophosphate phosphohydrolase (rxn01218_c0), EC 3.1.3.5
   dCMP + H2O -> H+ + Phosphate + Deoxycytidine  (cytosol_0)
   Genes: kb|g.261661.CDS.418

8. TRDR (rxn05289_c0), EC 1.8.1.9
   trdox + H+ + NADPH <-> NADP + trdrd  (cytosol_0)
   Genes: kb|g.261661.CDS.67

9. Thymidylate 5'-phosphohydrolase (rxn01145_c0), EC 3.1.3.5
   H2O + dTMP -> H+ + Thymidine + Phosphate  (cytosol_0)
   Genes: kb|g.261661.CDS.418

10. Orotidine-5'-phosphate:pyrophosphate phosphoribosyltransferase (rxn01362_c0), EC 2.4.2.10
   Orotate + PRPP -> PPi + Orotidylic acid  (cytosol_0)
   Genes: kb|g.261661.CDS.36

11. UTP:ammonia ligase(ADP-forming) (rxn00412_c0), EC 6.3.4.2
   ATP + H2O + UTP + L-Glutamine -> 2 H+ + Phosphate + L-Glutamate + ADP + CTP  (cytosol_0)
   Genes: kb|g.261661.CDS.294

Genes: kb|g.261661.CDS.187, kb|g.261661.CDS.294, kb|g.261661.CDS.418, kb|g.261661.CDS.32, kb|g.261661.CDS.67, kb|g.261661.CDS.36